A KEGG organism pathway
Organism: Brevibacillus sp. NSP2.1 (Prokaryotes > Bacteria > Bacilli > Brevibacillus)
Projected from a reference pathway through KEGG orthologs, so not all of it need apply to this organism.
Only part of this genome's gene assignments is listed here. (part 1 of 4)

Reaction sequence 1 (genes listed for only part of it):
Step 1: Acetyl-[acyl-carrier protein] + Malonyl-[acyl-carrier protein] <=> Acetoacetyl-[acp]. Acetyl-[acyl-carrier protein] + Malonyl-[acyl-carrier protein] <=> Acetoacetyl-[acp] + CO2 + Acyl-carrier protein (R04355, EC 2.3.1.179). Catalysed by 3-oxoacyl-[acyl-carrier-protein] synthase II: fabF (M655_007300), fabF (M655_011385).
Step 2: Acetoacetyl-[acp] <=> (3R)-3-Hydroxybutanoyl-[acyl-carrier protein]. (3R)-3-Hydroxybutanoyl-[acyl-carrier protein] + NADP+ <=> Acetoacetyl-[acp] + NADPH + H+ (R04533, EC 1.1.1.100). Catalysed by 3-oxoacyl-[acyl-carrier protein] reductase: M655_001860, fabG (M655_011375).
Step 3: (3R)-3-Hydroxybutanoyl-[acyl-carrier protein] <=> But-2-enoyl-[acyl-carrier protein]. Reaction R04428.
Step 4: But-2-enoyl-[acyl-carrier protein] <=> Butyryl-[acp]. Butyryl-[acp] + NAD+ <=> But-2-enoyl-[acyl-carrier protein] + NADH + H+ (R04429, EC 1.3.1.9). Catalysed by enoyl-[acyl-carrier protein] reductase I: fabI (M655_008945). Alternatively: Butyryl-[acp] + NADP+ <=> But-2-enoyl-[acyl-carrier protein] + NADPH + H+ (R04430, EC 1.3.1.10, 1.3.1.104). Catalysed by enoyl-[acyl-carrier protein] reductase I: fabI; enoyl-[acyl-carrier protein] reductase III: fabL (M655_022340).
Step 5: Butyryl-[acp] + Malonyl-[acyl-carrier protein] <=> 3-Oxohexanoyl-[acp]. Butyryl-[acp] + Malonyl-[acyl-carrier protein] <=> 3-Oxohexanoyl-[acp] + CO2 + Acyl-carrier protein (R04952, EC 2.3.1.179). Catalysed by 3-oxoacyl-[acyl-carrier-protein] synthase II: fabF.
Step 6: 3-Oxohexanoyl-[acp] <=> (3R)-3-Hydroxyhexanoyl-[acyl-carrier protein]. (3R)-3-Hydroxyhexanoyl-[acyl-carrier protein] + NADP+ <=> 3-Oxohexanoyl-[acp] + NADPH + H+ (R04953, EC 1.1.1.100). Catalysed by 3-oxoacyl-[acyl-carrier protein] reductase: M655_001860, fabG.
Step 7: (3R)-3-Hydroxyhexanoyl-[acyl-carrier protein] <=> trans-Hex-2-enoyl-[acp]. Reaction R04954.
Step 8: trans-Hex-2-enoyl-[acp] <=> Hexanoyl-[acp]. Hexanoyl-[acp] + NAD+ <=> trans-Hex-2-enoyl-[acp] + NADH + H+ (R04955, EC 1.3.1.9). Catalysed by enoyl-[acyl-carrier protein] reductase I: fabI. Alternatively: Hexanoyl-[acp] + NADP+ <=> trans-Hex-2-enoyl-[acp] + NADPH + H+ (R04956, EC 1.3.1.10, 1.3.1.104). Catalysed by enoyl-[acyl-carrier protein] reductase I: fabI; enoyl-[acyl-carrier protein] reductase III: fabL.
Step 9: Hexanoyl-[acp] + Malonyl-[acyl-carrier protein] <=> 3-Oxooctanoyl-[acp]. Hexanoyl-[acp] + Malonyl-[acyl-carrier protein] <=> 3-Oxooctanoyl-[acp] + CO2 + Acyl-carrier protein (R04957, EC 2.3.1.179). Catalysed by 3-oxoacyl-[acyl-carrier-protein] synthase II: fabF.
Step 10: 3-Oxooctanoyl-[acp] <=> (3R)-3-Hydroxyoctanoyl-[acyl-carrier protein]. (3R)-3-Hydroxyoctanoyl-[acyl-carrier protein] + NADP+ <=> 3-Oxooctanoyl-[acp] + NADPH + H+ (R04536, EC 1.1.1.100). Catalysed by 3-oxoacyl-[acyl-carrier protein] reductase: M655_001860, fabG.
Step 11: (3R)-3-Hydroxyoctanoyl-[acyl-carrier protein] <=> trans-Oct-2-enoyl-[acp]. Reaction R04537.
Step 12: trans-Oct-2-enoyl-[acp] <=> Octanoyl-[acp]. Octanoyl-[acp] + NAD+ <=> trans-Oct-2-enoyl-[acp] + NADH + H+ (R04958, EC 1.3.1.9). Catalysed by enoyl-[acyl-carrier protein] reductase I: fabI. Alternatively: Octanoyl-[acp] + NADP+ <=> trans-Oct-2-enoyl-[acp] + NADPH + H+ (R04959, EC 1.3.1.10, 1.3.1.104). Catalysed by enoyl-[acyl-carrier protein] reductase I: fabI; enoyl-[acyl-carrier protein] reductase III: fabL.
Step 13: Octanoyl-[acp] + Malonyl-[acyl-carrier protein] <=> 3-Oxodecanoyl-[acp]. Octanoyl-[acp] + Malonyl-[acyl-carrier protein] <=> 3-Oxodecanoyl-[acp] + CO2 + Acyl-carrier protein (R04960, EC 2.3.1.179). Catalysed by 3-oxoacyl-[acyl-carrier-protein] synthase II: fabF.
Step 14: 3-Oxodecanoyl-[acp] <=> (3R)-3-Hydroxydecanoyl-[acyl-carrier protein]. (3R)-3-Hydroxydecanoyl-[acyl-carrier protein] + NADP+ <=> 3-Oxodecanoyl-[acp] + NADPH (R04534, EC 1.1.1.100). Catalysed by 3-oxoacyl-[acyl-carrier protein] reductase: M655_001860, fabG.
Step 15: (3R)-3-Hydroxydecanoyl-[acyl-carrier protein] <=> trans-Dec-2-enoyl-[acp]. Reaction R04535.
Step 16: trans-Dec-2-enoyl-[acp] <=> Decanoyl-[acp]. Decanoyl-[acp] + NAD+ <=> trans-Dec-2-enoyl-[acp] + NADH + H+ (R04961, EC 1.3.1.9). Catalysed by enoyl-[acyl-carrier protein] reductase I: fabI. Alternatively: Decanoyl-[acp] + NADP+ <=> trans-Dec-2-enoyl-[acp] + NADPH + H+ (R04962, EC 1.3.1.10, 1.3.1.104). Catalysed by enoyl-[acyl-carrier protein] reductase I: fabI; enoyl-[acyl-carrier protein] reductase III: fabL.
Step 17: Decanoyl-[acp] + Malonyl-[acyl-carrier protein] <=> 3-Oxododecanoyl-[acp]. Decanoyl-[acp] + Malonyl-[acyl-carrier protein] <=> 3-Oxododecanoyl-[acp] + CO2 + Acyl-carrier protein (R04963, EC 2.3.1.179). Catalysed by 3-oxoacyl-[acyl-carrier-protein] synthase II: fabF.
Step 18: 3-Oxododecanoyl-[acp] <=> (3R)-3-Hydroxydodecanoyl-[acyl-carrier protein]. (3R)-3-Hydroxydodecanoyl-[acyl-carrier protein] + NADP+ <=> 3-Oxododecanoyl-[acp] + NADPH + H+ (R04964, EC 1.1.1.100). Catalysed by 3-oxoacyl-[acyl-carrier protein] reductase: M655_001860, fabG.
Step 19: (3R)-3-Hydroxydodecanoyl-[acyl-carrier protein] <=> trans-Dodec-2-enoyl-[acp]. Reaction R04965.
Step 20: trans-Dodec-2-enoyl-[acp] <=> Dodecanoyl-[acyl-carrier protein]. Dodecanoyl-[acyl-carrier protein] + NAD+ <=> trans-Dodec-2-enoyl-[acp] + NADH + H+ (R04724, EC 1.3.1.9). Catalysed by enoyl-[acyl-carrier protein] reductase I: fabI. Alternatively: Dodecanoyl-[acyl-carrier protein] + NADP+ <=> trans-Dodec-2-enoyl-[acp] + NADPH + H+ (R04725, EC 1.3.1.10, 1.3.1.104). Catalysed by enoyl-[acyl-carrier protein] reductase I: fabI; enoyl-[acyl-carrier protein] reductase III: fabL.
Step 21: Dodecanoyl-[acyl-carrier protein] + Malonyl-[acyl-carrier protein] <=> 3-Oxotetradecanoyl-[acp]. Dodecanoyl-[acyl-carrier protein] + Malonyl-[acyl-carrier protein] <=> 3-Oxotetradecanoyl-[acp] + CO2 + Acyl-carrier protein (R04726, EC 2.3.1.179). Catalysed by 3-oxoacyl-[acyl-carrier-protein] synthase II: fabF.
Step 22: 3-Oxotetradecanoyl-[acp] <=> (3R)-3-Hydroxytetradecanoyl-[acyl-carrier protein]. (3R)-3-Hydroxytetradecanoyl-[acyl-carrier protein] + NADP+ <=> 3-Oxotetradecanoyl-[acp] + NADPH + H+ (R04566, EC 1.1.1.100). Catalysed by 3-oxoacyl-[acyl-carrier protein] reductase: M655_001860, fabG.
Step 23: (3R)-3-Hydroxytetradecanoyl-[acyl-carrier protein] <=> trans-Tetradec-2-enoyl-[acp]. Reaction R04568.
Step 24: trans-Tetradec-2-enoyl-[acp] <=> Tetradecanoyl-[acp]. Tetradecanoyl-[acp] + NAD+ <=> trans-Tetradec-2-enoyl-[acp] + NADH + H+ (R04966, EC 1.3.1.9). Catalysed by enoyl-[acyl-carrier protein] reductase I: fabI. Alternatively: Tetradecanoyl-[acp] + NADP+ <=> trans-Tetradec-2-enoyl-[acp] + NADPH + H+ (R04967, EC 1.3.1.10, 1.3.1.104). Catalysed by enoyl-[acyl-carrier protein] reductase I: fabI; enoyl-[acyl-carrier protein] reductase III: fabL.
Step 25: Tetradecanoyl-[acp] + Malonyl-[acyl-carrier protein] <=> 3-Oxohexadecanoyl-[acp]. Tetradecanoyl-[acp] + Malonyl-[acyl-carrier protein] <=> 3-Oxohexadecanoyl-[acp] + CO2 + Acyl-carrier protein (R04968, EC 2.3.1.179). Catalysed by 3-oxoacyl-[acyl-carrier-protein] synthase II: fabF.
Step 26: 3-Oxohexadecanoyl-[acp] <=> (3R)-3-Hydroxypalmitoyl-[acyl-carrier protein]. (3R)-3-Hydroxypalmitoyl-[acyl-carrier protein] + NADP+ <=> 3-Oxohexadecanoyl-[acp] + NADPH + H+ (R04543, EC 1.1.1.100). Catalysed by 3-oxoacyl-[acyl-carrier protein] reductase: M655_001860, fabG.
Step 27: (3R)-3-Hydroxypalmitoyl-[acyl-carrier protein] <=> trans-Hexadec-2-enoyl-[acp]. Reaction R04544.
Step 28: trans-Hexadec-2-enoyl-[acp] <=> Hexadecanoyl-[acp]. Hexadecanoyl-[acp] + NAD+ <=> trans-Hexadec-2-enoyl-[acp] + NADH + H+ (R04969, EC 1.3.1.9). Catalysed by enoyl-[acyl-carrier protein] reductase I: fabI. Alternatively: Hexadecanoyl-[acp] + NADP+ <=> trans-Hexadec-2-enoyl-[acp] + NADPH + H+ (R04970, EC 1.3.1.10, 1.3.1.104). Catalysed by enoyl-[acyl-carrier protein] reductase I: fabI; enoyl-[acyl-carrier protein] reductase III: fabL.

Reaction sequence 2 (genes listed for only part of it):
Step 1: Pyruvate <=> (S)-2-Acetolactate. (S)-2-Acetolactate + CO2 <=> 2 Pyruvate (R00226, EC 2.2.1.6). Catalysed by acetolactate synthase I/III small subunit: ilvN (M655_019465).
Step 2: (S)-2-Acetolactate <=> 3-Hydroxy-3-methyl-2-oxobutanoic acid (R05071, EC 1.1.1.86). Catalysed by ketol-acid reductoisomerase: ilvC (M655_019460).
Step 3: 3-Hydroxy-3-methyl-2-oxobutanoic acid => (R)-2,3-Dihydroxy-3-methylbutanoate. (R)-2,3-Dihydroxy-3-methylbutanoate + NADP+ <=> 3-Hydroxy-3-methyl-2-oxobutanoic acid + NADPH + H+ (R04440, EC 1.1.1.86). Catalysed by ketol-acid reductoisomerase: ilvC.
- Alternative to steps 2-3: (S)-2-Acetolactate => (R)-2,3-Dihydroxy-3-methylbutanoate. (R)-2,3-Dihydroxy-3-methylbutanoate + NADP+ <=> (S)-2-Acetolactate + NADPH + H+ (R04439, EC 1.1.1.86). Catalysed by ketol-acid reductoisomerase: ilvC.
Step 4: (R)-2,3-Dihydroxy-3-methylbutanoate <=> 3-Methyl-2-oxobutanoic acid. (R)-2,3-Dihydroxy-3-methylbutanoate <=> 3-Methyl-2-oxobutanoic acid + H2O (R04441, EC 4.2.1.9). Catalysed by dihydroxy-acid dehydratase: ilvD (M655_007655).
Step 5: 3-Methyl-2-oxobutanoic acid <=> L-Valine. Reaction R01214.
Step 6: New starting compound: 2-Oxobutanoate <=> (S)-2-Aceto-2-hydroxybutanoate. Pyruvate + 2-Oxobutanoate <=> (S)-2-Aceto-2-hydroxybutanoate + CO2 (R08648, EC 2.2.1.6). Catalysed by acetolactate synthase I/III small subunit: ilvN.
Step 7: (S)-2-Aceto-2-hydroxybutanoate <=> (R)-3-Hydroxy-3-methyl-2-oxopentanoate (R05069, EC 1.1.1.86). Catalysed by ketol-acid reductoisomerase: ilvC.
Step 8: (R)-3-Hydroxy-3-methyl-2-oxopentanoate => (R)-2,3-Dihydroxy-3-methylpentanoate. (R)-2,3-Dihydroxy-3-methylpentanoate + NADP+ <=> (R)-3-Hydroxy-3-methyl-2-oxopentanoate + NADPH + H+ (R05068, EC 1.1.1.86). Catalysed by ketol-acid reductoisomerase: ilvC.
Step 9: (R)-2,3-Dihydroxy-3-methylpentanoate <=> (S)-3-Methyl-2-oxopentanoic acid. (R)-2,3-Dihydroxy-3-methylpentanoate <=> (S)-3-Methyl-2-oxopentanoic acid + H2O (R05070, EC 4.2.1.9). Catalysed by dihydroxy-acid dehydratase: ilvD.
Step 10: (S)-3-Methyl-2-oxopentanoic acid <=> L-Isoleucine. Reaction R02199.

Reaction sequence 3:
Step 1: ADP <=> dADP. dADP + Thioredoxin disulfide + H2O <=> Thioredoxin + ADP (R02017, EC 1.17.4.1). Catalysed by ribonucleoside-diphosphate reductase alpha chain: nrdE (M655_012975); ribonucleoside-diphosphate reductase beta chain: nrdF (M655_012980).
Step 2: dADP <=> dATP. ATP + dADP <=> ADP + dATP (R01137, EC 2.7.4.6). Catalysed by nucleoside-diphosphate kinase: ndk (M655_015280).
Step 3: New starting compound: GDP <=> dGDP. dGDP + Thioredoxin disulfide + H2O <=> GDP + Thioredoxin (R02019, EC 1.17.4.1). Catalysed by ribonucleoside-diphosphate reductase alpha chain: nrdE; ribonucleoside-diphosphate reductase beta chain: nrdF.
Step 4: dGDP <=> dGTP. ATP + dGDP <=> ADP + dGTP (R01857, EC 2.7.4.6). Catalysed by nucleoside-diphosphate kinase: ndk.
Step 5: New starting compound: CDP <=> dCDP. dCDP + Thioredoxin disulfide + H2O <=> Thioredoxin + CDP (R02024, EC 1.17.4.1). Catalysed by ribonucleoside-diphosphate reductase alpha chain: nrdE; ribonucleoside-diphosphate reductase beta chain: nrdF.
Step 6: dCDP <=> dCTP. ATP + dCDP <=> ADP + dCTP (R02326, EC 2.7.4.6). Catalysed by nucleoside-diphosphate kinase: ndk.
Step 7: New starting compound: UDP <=> dUDP. dUDP + Thioredoxin disulfide + H2O <=> Thioredoxin + UDP (R02018, EC 1.17.4.1). Catalysed by ribonucleoside-diphosphate reductase alpha chain: nrdE; ribonucleoside-diphosphate reductase beta chain: nrdF.
Step 8: dUDP <=> dUTP. ATP + dUDP <=> ADP + dUTP (R02331, EC 2.7.4.6). Catalysed by nucleoside-diphosphate kinase: ndk.

Reaction sequence 4:
Step 1: GTP <=> Formamidopyrimidine nucleoside triphosphate. GTP + H2O <=> Formamidopyrimidine nucleoside triphosphate (R00428, EC 3.5.4.16). Catalysed by GTP cyclohydrolase IA: folE (M655_015395).
Step 2: Formamidopyrimidine nucleoside triphosphate <=> 2,5-Diaminopyrimidine nucleoside triphosphate. Formamidopyrimidine nucleoside triphosphate + H2O <=> 2,5-Diaminopyrimidine nucleoside triphosphate + Formate (R05046, EC 3.5.4.16). Catalysed by GTP cyclohydrolase IA: folE.
Step 3: 2,5-Diaminopyrimidine nucleoside triphosphate <=> 2,5-Diamino-6-(5'-triphosphoryl-3',4'-trihydroxy-2'-oxopentyl)-amino-4-oxopyrimidine (R05048, EC 3.5.4.16). Catalysed by GTP cyclohydrolase IA: folE.
Step 4: 2,5-Diamino-6-(5'-triphosphoryl-3',4'-trihydroxy-2'-oxopentyl)-amino-4-oxopyrimidine <=> 7,8-Dihydroneopterin 3'-triphosphate. 7,8-Dihydroneopterin 3'-triphosphate + H2O <=> 2,5-Diamino-6-(5'-triphosphoryl-3',4'-trihydroxy-2'-oxopentyl)-amino-4-oxopyrimidine (R04639, EC 3.5.4.16). Catalysed by GTP cyclohydrolase IA: folE.
Step 5: 7,8-Dihydroneopterin 3'-triphosphate <=> 6-Carboxy-5,6,7,8-tetrahydropterin. 7,8-Dihydroneopterin 3'-triphosphate + H2O <=> 6-Carboxy-5,6,7,8-tetrahydropterin + Acetaldehyde + Triphosphate (R09959, EC 4.1.2.50). Catalysed by 6-pyruvoyltetrahydropterin/6-carboxytetrahydropterin synthase: queD (M655_006645).
Step 6: 6-Carboxy-5,6,7,8-tetrahydropterin <=> 7-Carboxy-7-carbaguanine. 6-Carboxy-5,6,7,8-tetrahydropterin <=> 7-Carboxy-7-carbaguanine + Ammonia (R10002, EC 4.3.99.3). Catalysed by 7-carboxy-7-deazaguanine synthase: queE (M655_006640).
Step 7: 7-Carboxy-7-carbaguanine <=> 7-Cyano-7-carbaguanine. 2 ATP + Ammonia + 7-Carboxy-7-carbaguanine <=> 2 AMP + 2 Diphosphate + 7-Cyano-7-carbaguanine (R09978, EC 6.3.4.20). Catalysed by 7-cyano-7-deazaguanine synthase: queC (M655_006650).
Step 8: 7-Cyano-7-carbaguanine <=> 7-Aminomethyl-7-carbaguanine. 7-Aminomethyl-7-carbaguanine + 2 NADP+ <=> 7-Cyano-7-carbaguanine + 2 NADPH + 2 H+ (R07605, EC 1.7.1.13). Catalysed by 7-cyano-7-deazaguanine reductase: queF (M655_006635).

Reaction sequence 5 (genes listed for only part of it):
Step 1: 5-Phospho-alpha-D-ribose 1-diphosphate + L-Glutamine <=> 5-Phosphoribosylamine. Reaction R01072.
Step 2: 5-Phosphoribosylamine <=> 5'-Phosphoribosylglycinamide. ATP + 5-Phosphoribosylamine + Glycine <=> ADP + Orthophosphate + 5'-Phosphoribosylglycinamide (R04144, EC 6.3.4.13). Catalysed by phosphoribosylamine---glycine ligase: purD (M655_024355).
Step 3: 5'-Phosphoribosylglycinamide <=> 5'-Phosphoribosyl-N-formylglycinamide. 10-Formyltetrahydrofolate + 5'-Phosphoribosylglycinamide <=> Tetrahydrofolate + 5'-Phosphoribosyl-N-formylglycinamide (R04325, EC 2.1.2.2). Catalysed by phosphoribosylglycinamide formyltransferase 1: purN (M655_024385).
Step 4: 5'-Phosphoribosyl-N-formylglycinamide <=> 2-(Formamido)-N1-(5'-phosphoribosyl)acetamidine. ATP + 5'-Phosphoribosyl-N-formylglycinamide + L-Glutamine + H2O <=> ADP + Orthophosphate + 2-(Formamido)-N1-(5'-phosphoribosyl)acetamidine + L-Glutamate (R04463, EC 6.3.5.3). Catalysed by phosphoribosylformylglycinamidine synthase subunit PurS: purS (M655_024410); phosphoribosylformylglycinamidine synthase subunit PurQ / glutaminase: purQ (M655_024405); phosphoribosylformylglycinamidine synthase subunit PurL: purL (M655_024400).
Step 5: 2-(Formamido)-N1-(5'-phosphoribosyl)acetamidine <=> Aminoimidazole ribotide. Reaction R04208.
Step 6: Aminoimidazole ribotide <=> 5-Carboxyamino-1-(5-phospho-D-ribosyl)imidazole. ATP + Aminoimidazole ribotide + HCO3- <=> ADP + Orthophosphate + 5-Carboxyamino-1-(5-phospho-D-ribosyl)imidazole (R07404, EC 6.3.4.18). Catalysed by 5-(carboxyamino)imidazole ribonucleotide synthase: purK (M655_024640).
Step 7: 5-Carboxyamino-1-(5-phospho-D-ribosyl)imidazole <=> 1-(5-Phospho-D-ribosyl)-5-amino-4-imidazolecarboxylate. Reaction R07405.
Step 8: 1-(5-Phospho-D-ribosyl)-5-amino-4-imidazolecarboxylate <=> 1-(5'-Phosphoribosyl)-5-amino-4-(N-succinocarboxamide)-imidazole. Reaction R04591.
Step 9: 1-(5'-Phosphoribosyl)-5-amino-4-(N-succinocarboxamide)-imidazole <=> 1-(5'-Phosphoribosyl)-5-amino-4-imidazolecarboxamide. 1-(5'-Phosphoribosyl)-5-amino-4-(N-succinocarboxamide)-imidazole <=> Fumarate + 1-(5'-Phosphoribosyl)-5-amino-4-imidazolecarboxamide (R04559, EC 4.3.2.2). Catalysed by adenylosuccinate lyase: purB (M655_024635).
Step 10: 1-(5'-Phosphoribosyl)-5-amino-4-imidazolecarboxamide <=> 1-(5'-Phosphoribosyl)-5-formamido-4-imidazolecarboxamide. 10-Formyltetrahydrofolate + 1-(5'-Phosphoribosyl)-5-amino-4-imidazolecarboxamide <=> Tetrahydrofolate + 1-(5'-Phosphoribosyl)-5-formamido-4-imidazolecarboxamide (R04560, EC 2.1.2.3). Catalysed by phosphoribosylaminoimidazolecarboxamide formyltransferase / IMP cyclohydrolase: purH (M655_024360).
Step 11: 1-(5'-Phosphoribosyl)-5-formamido-4-imidazolecarboxamide <=> IMP. IMP + H2O <=> 1-(5'-Phosphoribosyl)-5-formamido-4-imidazolecarboxamide (R01127, EC 3.5.4.10). Catalysed by phosphoribosylaminoimidazolecarboxamide formyltransferase / IMP cyclohydrolase: purH.

Reaction sequence 6:
Step 1: Oxaloacetate + Acetyl-CoA <=> Citrate. Citrate + CoA <=> Acetyl-CoA + H2O + Oxaloacetate (R00351, EC 2.3.3.5). Catalysed by 2-methylcitrate synthase: citZ (M655_020635).
Step 2: Citrate <=> Isocitrate. Citrate <=> cis-Aconitate + H2O (R01325, EC 4.2.1.3). Catalysed by aconitate hydratase A / 2-methylisocitrate dehydratase: acnA (M655_007980). Then: Isocitrate <=> cis-Aconitate + H2O (R01900, EC 4.2.1.3). Catalysed by aconitate hydratase A / 2-methylisocitrate dehydratase: acnA. Alternatively: Citrate <=> Isocitrate (R01324, EC 4.2.1.3). Catalysed by aconitate hydratase A / 2-methylisocitrate dehydratase: acnA.
Step 3: Isocitrate <=> 2-Oxoglutarate. Isocitrate + NADP+ <=> Oxalosuccinate + NADPH + H+ (R01899, EC 1.1.1.42). Catalysed by isocitrate dehydrogenase: icd (M655_020630). Then: Oxalosuccinate <=> 2-Oxoglutarate + CO2 (R00268, EC 1.1.1.42). Catalysed by isocitrate dehydrogenase: icd. Alternatively: Isocitrate + NADP+ <=> 2-Oxoglutarate + CO2 + NADPH + H+ (R00267, EC 1.1.1.42). Catalysed by isocitrate dehydrogenase: icd.

Reaction sequence 7 (genes listed for only part of it):
Step 1: Malonyl-[acyl-carrier protein] <=> Malonyl-[acp] methyl ester. S-Adenosyl-L-methionine + Malonyl-[acyl-carrier protein] <=> S-Adenosyl-L-homocysteine + Malonyl-[acp] methyl ester (R09543, EC 2.1.1.197). Catalysed by malonyl-CoA O-methyltransferase: bioC (M655_002640).
Step 2: Malonyl-[acp] methyl ester <=> 3-Ketoglutaryl-[acp] methyl ester. Malonyl-[acp] methyl ester + Malonyl-[acyl-carrier protein] <=> 3-Ketoglutaryl-[acp] methyl ester + CO2 + Acyl-carrier protein (R10115, EC 2.3.1.179). Catalysed by 3-oxoacyl-[acyl-carrier-protein] synthase II: fabF.
Step 3: 3-Ketoglutaryl-[acp] methyl ester <=> 3-Hydroxyglutaryl-[acp] methyl ester. 3-Ketoglutaryl-[acp] methyl ester + NADPH + H+ <=> 3-Hydroxyglutaryl-[acp] methyl ester + NADP+ (R10116, EC 1.1.1.100). Catalysed by 3-oxoacyl-[acyl-carrier protein] reductase: M655_001860, fabG.
Step 4: 3-Hydroxyglutaryl-[acp] methyl ester <=> Enoylglutaryl-[acp] methyl ester. Reaction R10117.
Step 5: Enoylglutaryl-[acp] methyl ester <=> Glutaryl-[acp] methyl ester. Enoylglutaryl-[acp] methyl ester + NADPH + H+ <=> Glutaryl-[acp] methyl ester + NADP+ (R10118, EC 1.3.1.10). Catalysed by enoyl-[acyl-carrier protein] reductase I: fabI.
Step 6: Glutaryl-[acp] methyl ester <=> 3-Ketopimeloyl-[acp] methyl ester. Glutaryl-[acp] methyl ester + Malonyl-[acyl-carrier protein] <=> 3-Ketopimeloyl-[acp] methyl ester + CO2 + Acyl-carrier protein (R10119, EC 2.3.1.179). Catalysed by 3-oxoacyl-[acyl-carrier-protein] synthase II: fabF.
Step 7: 3-Ketopimeloyl-[acp] methyl ester <=> 3-Hydroxypimeloyl-[acp] methyl ester. 3-Ketopimeloyl-[acp] methyl ester + NADPH + H+ <=> 3-Hydroxypimeloyl-[acp] methyl ester + NADP+ (R10120, EC 1.1.1.100). Catalysed by 3-oxoacyl-[acyl-carrier protein] reductase: M655_001860, fabG.
Step 8: 3-Hydroxypimeloyl-[acp] methyl ester <=> Enoylpimeloyl-[acp] methyl ester. Reaction R10121.
Step 9: Enoylpimeloyl-[acp] methyl ester <=> Pimeloyl-[acyl-carrier protein] methyl ester. Enoylpimeloyl-[acp] methyl ester + NADPH + H+ <=> Pimeloyl-[acyl-carrier protein] methyl ester + NADP+ (R10122, EC 1.3.1.10). Catalysed by enoyl-[acyl-carrier protein] reductase I: fabI.
Step 10: Pimeloyl-[acyl-carrier protein] methyl ester <=> Pimeloyl-[acyl-carrier protein]. Reaction R09725.

Reaction sequence 8:
Step 1: Acetyl-CoA + Oxaloacetate <=> Citrate. Reaction R00351 (citZ), as in step 1 of reaction sequence 6.
Step 2: Citrate <=> cis-Aconitate. Reaction R01325 (acnA), as in step 2 of reaction sequence 6.
Step 3: cis-Aconitate <=> Isocitrate. Reaction R01900 (acnA), as in step 2 of reaction sequence 6.
Step 4: Isocitrate <=> Glyoxylate. Isocitrate <=> Succinate + Glyoxylate (R00479, EC 4.1.3.1). Catalysed by isocitrate/methylisocitrate lyase: aceA (M655_000515).
Step 5: Acetyl-CoA + Glyoxylate <=> (S)-Malate. (S)-Malate + CoA <=> Acetyl-CoA + H2O + Glyoxylate (R00472, EC 2.3.3.9). Catalysed by malate synthase: aceB (M655_000520).
Step 6: (S)-Malate <=> Oxaloacetate. (S)-Malate + NAD+ <=> Oxaloacetate + NADH + H+ (R00342, EC 1.1.1.37). Catalysed by malate dehydrogenase: mdh (M655_002040), mdh (M655_020625), mdh (M655_023710).

Reaction sequence 9 (genes listed for only part of it):
Step 1: alpha-D-Glucose <=> alpha-D-Glucose 6-phosphate. Reaction R01786 or R02189 or R09085.
Step 2: alpha-D-Glucose 6-phosphate <=> D-Fructose 6-phosphate (R13199, EC 5.3.1.9). Catalysed by glucose-6-phosphate isomerase: M655_022870.
Step 3: D-Fructose 6-phosphate <=> D-Fructose 1,6-bisphosphate. ATP + D-Fructose 6-phosphate <=> ADP + D-Fructose 1,6-bisphosphate (R00756, EC 2.7.1.11). Catalysed by 6-phosphofructokinase 1: pfkA (M655_020720); ATP-dependent phosphofructokinase / diphosphate-dependent phosphofructokinase: M655_003690.
Step 4: D-Fructose 1,6-bisphosphate <=> Glycerone phosphate + D-Glyceraldehyde 3-phosphate. Reaction R01068.
Step 5: Glycerone phosphate <=> D-Glyceraldehyde 3-phosphate. Reaction R01015.
Step 6: D-Glyceraldehyde 3-phosphate <=> 3-Phospho-D-glyceroyl phosphate. D-Glyceraldehyde 3-phosphate + Orthophosphate + NAD+ <=> 3-Phospho-D-glyceroyl phosphate + NADH + H+ (R01061, EC 1.2.1.12). Catalysed by glyceraldehyde 3-phosphate dehydrogenase (phosphorylating): gap (M655_003490).
Step 7: 3-Phospho-D-glyceroyl phosphate <=> 3-Phospho-D-glycerate. Reaction R01512.
Step 8: 3-Phospho-D-glycerate <=> 2-Phospho-D-glycerate. 2-Phospho-D-glycerate <=> 3-Phospho-D-glycerate (R01518, EC 5.4.2.12). Catalysed by 2,3-bisphosphoglycerate-independent phosphoglycerate mutase: M655_003505.
Step 9: 2-Phospho-D-glycerate <=> Phosphoenolpyruvate. 2-Phospho-D-glycerate <=> Phosphoenolpyruvate + H2O (R00658, EC 4.2.1.11). Catalysed by enolase 1/2/3: eno (M655_003510).
Step 10: Phosphoenolpyruvate <=> Pyruvate. ATP + Pyruvate <=> ADP + Phosphoenolpyruvate (R00200, EC 2.7.1.40). Catalysed by pyruvate kinase: pyk (M655_020715).

Reaction sequence 10:
Step 1: UDP <=> dUDP. Reaction R02018 (nrdE, nrdF), as in step 7 of reaction sequence 3.
Step 2: dUDP <=> dUTP. Reaction R02331 (ndk), as in step 8 of reaction sequence 3.
Step 3: dUTP <=> dUMP. dUTP + H2O <=> dUMP + Diphosphate (R02100, EC 3.6.1.23). Catalysed by dUTP diphosphatase: dut (M655_014845), dut (M655_024955).
Step 4: dUMP <=> dTMP. 5,10-Methylenetetrahydrofolate + dUMP + NADPH + H+ <=> Tetrahydrofolate + dTMP + NADP+ (R06613, EC 2.1.1.148). Catalysed by thymidylate synthase (FAD): thyX (M655_024950).
Step 5: dTMP <=> dTDP. ATP + dTMP <=> ADP + dTDP (R02094, EC 2.7.4.9). Catalysed by dTMP kinase: M655_000245.
Step 6: dTDP <=> dTTP. ATP + dTDP <=> ADP + dTTP (R02093, EC 2.7.4.6). Catalysed by nucleoside-diphosphate kinase: ndk.

Reaction sequence 11 (genes listed for only part of it):
Step 1: 2-Oxoglutarate + Enzyme N6-(lipoyl)lysine => [Dihydrolipoyllysine-residue succinyltransferase] S-succinyldihydrolipoyllysine. Reaction R00621 then R03316 or R01700.
Step 2: [Dihydrolipoyllysine-residue succinyltransferase] S-succinyldihydrolipoyllysine => Succinyl-CoA + Enzyme N6-(dihydrolipoyl)lysine. Reaction R02570.
Step 3: Enzyme N6-(dihydrolipoyl)lysine <=> Enzyme N6-(lipoyl)lysine. Enzyme N6-(dihydrolipoyl)lysine + NAD+ <=> Enzyme N6-(lipoyl)lysine + NADH + H+ (R07618, EC 1.8.1.4). Catalysed by dihydrolipoyl dehydrogenase: lpdA (M655_001125), lpdA (M655_001755), lpdA (M655_012335), lpdA (M655_013355), lpdA (M655_015855).
Step 4: Succinyl-CoA <=> Succinate. ATP + Succinate + CoA <=> ADP + Orthophosphate + Succinyl-CoA (R00405, EC 6.2.1.5). Catalysed by succinyl-CoA synthetase alpha subunit: sucD (M655_011545); succinyl-CoA synthetase beta subunit: sucC (M655_011540).
Step 5: Succinate <=> Fumarate. Quinone + Succinate <=> Hydroquinone + Fumarate (R02164, EC 1.3.5.1). Catalysed by succinate dehydrogenase flavoprotein subunit: sdhA (M655_019095); succinate dehydrogenase iron-sulfur subunit: sdhB (M655_019090).
Step 6: Fumarate <=> (S)-Malate. (S)-Malate <=> Fumarate + H2O (R01082, EC 4.2.1.2). Catalysed by fumarate hydratase, class II: fumC (M655_001600).
Step 7: (S)-Malate <=> Oxaloacetate. Reaction R00342 (mdh), as in step 6 of reaction sequence 8.

Reaction sequence 12 (genes listed for only part of it):
Step 1: Oxaloacetate <=> Phosphoenolpyruvate. ATP + Oxaloacetate <=> ADP + Phosphoenolpyruvate + CO2 (R00341, EC 4.1.1.49). Catalysed by phosphoenolpyruvate carboxykinase (ATP): pckA (M655_005225).
Step 2: Phosphoenolpyruvate <=> 2-Phospho-D-glycerate. Reaction R00658 (eno), as in step 9 of reaction sequence 9.
Step 3: 2-Phospho-D-glycerate <=> 3-Phospho-D-glycerate. Reaction R01518 (M655_003505), as in step 8 of reaction sequence 9.
Step 4: 3-Phospho-D-glycerate <=> 3-Phospho-D-glyceroyl phosphate. Reaction R01512.
Step 5: 3-Phospho-D-glyceroyl phosphate <=> D-Glyceraldehyde 3-phosphate. Reaction R01061 (gap), as in step 6 of reaction sequence 9.
Step 6: D-Glyceraldehyde 3-phosphate <=> Glycerone phosphate. Reaction R01015.
Step 7: Glycerone phosphate + D-Glyceraldehyde 3-phosphate <=> D-Fructose 1,6-bisphosphate. Reaction R01068.
Step 8: D-Fructose 1,6-bisphosphate <=> D-Fructose 6-phosphate. D-Fructose 1,6-bisphosphate + H2O <=> D-Fructose 6-phosphate + Orthophosphate (R00762, EC 3.1.3.11). Catalysed by fructose-1,6-bisphosphatase II: glpX (M655_002510), glpX (M655_005550).

Reaction sequence 13:
Step 1: Pimeloyl-[acyl-carrier protein] <=> 8-Amino-7-oxononanoate. Pimeloyl-[acyl-carrier protein] + L-Alanine <=> 8-Amino-7-oxononanoate + Acyl-carrier protein + CO2 (R10124, EC 2.3.1.47). Catalysed by 8-amino-7-oxononanoate synthase: bioF (M655_002630).
Step 2: New starting compound: Pimeloyl-CoA <=> 8-Amino-7-oxononanoate. Pimeloyl-CoA + L-Alanine <=> 8-Amino-7-oxononanoate + CoA + CO2 (R03210, EC 2.3.1.47). Catalysed by 8-amino-7-oxononanoate synthase: bioF.
Step 3: 8-Amino-7-oxononanoate <=> 7,8-Diaminononanoate. S-Adenosyl-L-methionine + 8-Amino-7-oxononanoate <=> S-Adenosyl-4-methylthio-2-oxobutanoate + 7,8-Diaminononanoate (R03231, EC 2.6.1.62). Catalysed by adenosylmethionine---8-amino-7-oxononanoate aminotransferase: bioA (M655_002615).
Step 4: 7,8-Diaminononanoate <=> Dethiobiotin. ATP + 7,8-Diaminononanoate + CO2 <=> ADP + Orthophosphate + Dethiobiotin (R03182, EC 6.3.3.3). Catalysed by dethiobiotin synthetase: bioD (M655_002620).
Step 5: Dethiobiotin <=> Biotin. Dethiobiotin + Sulfur donor + 2 S-Adenosyl-L-methionine + 2 e- + 2 H+ <=> Biotin + 2 L-Methionine + 2 5'-Deoxyadenosine (R01078, EC 2.8.1.6). Catalysed by biotin synthase: bioB (M655_002625).

Reaction sequence 14 (genes listed for only part of it):
Step 1: D-Fructose 6-phosphate <=> D-Glucosamine 6-phosphate. L-Glutamine + D-Fructose 6-phosphate <=> L-Glutamate + D-Glucosamine 6-phosphate (R00768, EC 2.6.1.16). Catalysed by glutamine---fructose-6-phosphate transaminase (isomerizing): glmS (M655_020835), glmS (M655_026550).
Step 2: D-Glucosamine 6-phosphate <=> alpha-D-Glucosamine 1-phosphate. Reaction R02060.
Step 3: alpha-D-Glucosamine 1-phosphate <=> N-Acetyl-alpha-D-glucosamine 1-phosphate. Acetyl-CoA + alpha-D-Glucosamine 1-phosphate <=> CoA + N-Acetyl-alpha-D-glucosamine 1-phosphate (R05332, EC 2.3.1.157). Catalysed by bifunctional UDP-N-acetylglucosamine pyrophosphorylase / glucosamine-1-phosphate N-acetyltransferase: glmU (M655_000135), glmU (M655_020825).

Name of this pathway: Metabolic pathways - Brevibacillus sp. NSP2.1
KEGG pathway brep01100
Class: Pathway map
